Fatty acid biosynthesis - Rhodococcus sp. M8-33
KEGG pathway rhoq00061
Organism: Rhodococcus sp. M8-33 (Prokaryotes > Bacteria > Actinomycetota > Rhodococcus)
The steps and any description are KEGG's general ones. This genome's genes are matched to them by orthology.
Only part of this genome's gene assignments is listed here.
Class: Metabolism > Lipid metabolism

## Reactions
  Acetoacetyl-[acp] <=> (3R)-3-Hydroxybutanoyl-[acyl-carrier protein]. (3R)-3-Hydroxybutanoyl-[acyl-carrier protein] + NADP+ <=> Acetoacetyl-[acp] + NADPH + H+ (R04533, EC 1.1.1.100). Catalysed by 3-oxoacyl-[acyl-carrier protein] reductase: QWW98_11455, QWW98_14475.
  3-Oxohexanoyl-[acp] <=> (3R)-3-Hydroxyhexanoyl-[acyl-carrier protein]. (3R)-3-Hydroxyhexanoyl-[acyl-carrier protein] + NADP+ <=> 3-Oxohexanoyl-[acp] + NADPH + H+ (R04953, EC 1.1.1.100). Catalysed by 3-oxoacyl-[acyl-carrier protein] reductase: QWW98_11455, QWW98_14475.
  3-Oxooctanoyl-[acp] <=> (3R)-3-Hydroxyoctanoyl-[acyl-carrier protein]. (3R)-3-Hydroxyoctanoyl-[acyl-carrier protein] + NADP+ <=> 3-Oxooctanoyl-[acp] + NADPH + H+ (R04536, EC 1.1.1.100). Catalysed by 3-oxoacyl-[acyl-carrier protein] reductase: QWW98_11455, QWW98_14475.
  3-Oxodecanoyl-[acp] <=> (3R)-3-Hydroxydecanoyl-[acyl-carrier protein]. (3R)-3-Hydroxydecanoyl-[acyl-carrier protein] + NADP+ <=> 3-Oxodecanoyl-[acp] + NADPH (R04534, EC 1.1.1.100). Catalysed by 3-oxoacyl-[acyl-carrier protein] reductase: QWW98_11455, QWW98_14475.
  3-Oxododecanoyl-[acp] <=> (3R)-3-Hydroxydodecanoyl-[acyl-carrier protein]. (3R)-3-Hydroxydodecanoyl-[acyl-carrier protein] + NADP+ <=> 3-Oxododecanoyl-[acp] + NADPH + H+ (R04964, EC 1.1.1.100). Catalysed by 3-oxoacyl-[acyl-carrier protein] reductase: QWW98_11455, QWW98_14475.
  3-Oxotetradecanoyl-[acp] <=> (3R)-3-Hydroxytetradecanoyl-[acyl-carrier protein]. (3R)-3-Hydroxytetradecanoyl-[acyl-carrier protein] + NADP+ <=> 3-Oxotetradecanoyl-[acp] + NADPH + H+ (R04566, EC 1.1.1.100). Catalysed by 3-oxoacyl-[acyl-carrier protein] reductase: QWW98_11455, QWW98_14475.
  3-Oxohexadecanoyl-[acp] <=> (3R)-3-Hydroxypalmitoyl-[acyl-carrier protein]. (3R)-3-Hydroxypalmitoyl-[acyl-carrier protein] + NADP+ <=> 3-Oxohexadecanoyl-[acp] + NADPH + H+ (R04543, EC 1.1.1.100). Catalysed by 3-oxoacyl-[acyl-carrier protein] reductase: QWW98_11455, QWW98_14475.
  Hexadecanoic acid => Palmitoyl-CoA. ATP + Hexadecanoic acid + CoA <=> AMP + Palmitoyl-CoA + Diphosphate (R01280, EC 6.2.1.3). Catalysed by long-chain-fatty-acid---CoA ligase: QWW98_21895, QWW98_22870.
  3-Oxoacyl-[acyl-carrier protein] <=> (3R)-3-Hydroxyacyl-[acyl-carrier protein]. (3R)-3-Hydroxyacyl-[acyl-carrier protein] + NADP+ <=> 3-Oxoacyl-[acyl-carrier protein] + NADPH + H+ (R02767, EC 1.1.1.100). Catalysed by 3-oxoacyl-[acyl-carrier protein] reductase: QWW98_11455, QWW98_14475.
  3-Oxostearoyl-[acp] <=> (3R)-3-Hydroxyoctadecanoyl-[acyl-carrier protein]. 3-Oxostearoyl-[acp] + NADPH + H+ <=> (3R)-3-Hydroxyoctadecanoyl-[acyl-carrier protein] + NADP+ (R07763, EC 1.1.1.100). Catalysed by 3-oxoacyl-[acyl-carrier protein] reductase: QWW98_11455, QWW98_14475.
  Octadecanoyl-[acyl-carrier protein] => Oleoyl-[acyl-carrier protein]. Octadecanoyl-[acyl-carrier protein] + 2 Reduced ferredoxin + Oxygen + 2 H+ <=> Oleoyl-[acyl-carrier protein] + 2 Oxidized ferredoxin + 2 H2O (R03370, EC 1.14.19.2). Catalysed by acyl-[acyl-carrier protein] desaturase: QWW98_24250.
  Hexadecanoyl-[acp] => Hexadecenoyl-[acyl-carrier protein]. Hexadecanoyl-[acp] + 2 Reduced ferredoxin + Oxygen + 2 H+ <=> Hexadecenoyl-[acyl-carrier protein] + 2 Oxidized ferredoxin + 2 H2O (R08161, EC 1.14.19.2). Catalysed by acyl-[acyl-carrier protein] desaturase: QWW98_24250.
  Long-chain fatty acid => Long-chain acyl-CoA. ATP + Long-chain fatty acid + CoA <=> AMP + Diphosphate + Long-chain acyl-CoA (R00390, EC 6.2.1.3). Catalysed by long-chain-fatty-acid---CoA ligase: QWW98_21895, QWW98_22870.

## Modules complete in this genome
  beta-Oxidation, acyl-CoA synthesis (M00086)
  Fatty acid biosynthesis, elongation (M00083)
